One subsystem of Model Exported from COBRA Toolbox (emilpaulitz/PCM), a genome-scale metabolic model of an organism or community that the file does not name: 7 reactions and 5 genes.

- Hydrosulfide + O-Acetyl-L-serine -> Acetate + Cysteine in the chloroplast. O3-acetyl-L-serine:hydrogen-sulfide 2-amino-2-carboxyethyltransferase; (EC 2.5.1.47), encoded by ATSah_0_2G43920. Rhea 14829, 14830; KEGG R00897; MetaNetX MNXR97007.
- H2O, water + O2, oxygen + Sulfite -> Hydrogen peroxide + Sulfate in the chloroplast. sulfite:oxygen oxidoreductase (EC 1.8.3.1), no gene assigned. Rhea 24600, 24601; KEGG R00533; MetaNetX MNXR104649. Imported from aragem model, gpr from Uniprot
- H2O, water + 3'-Phosphoadenylyl sulfate -> Orthophosphate + 4 H+, proton + Adenosine 5-phosphosulfate in the chloroplast. 3'-phospho-5'-adenylyl sulfate 3'-phosphohydrolase (EC 3.1.3.7), no gene assigned. Rhea 77639, 77640; KEGG R00508; MetaNetX MNXR190738. Imported from aragem model, gpr from Uniprot
- Adenosine 5-triphosphate + 3 H+, proton + Adenosine 5-phosphosulfate -> Adenosine 5-diphosphate + 3'-Phosphoadenylyl sulfate in the chloroplast. ATP:adenylylsulfate 3'-phosphotransferase (EC 2.7.1.25), encoded by At2g14750 or At4g39940 or At5g67520. Rhea 24152, 24153; KEGG R00509; MetaNetX MNXR190488. Imported from aragem model, gpr from Uniprot
- H+, proton + Hydrosulfide + O-Succinyl-L-homoserine -> Homocysteine + Succinate in the chloroplast. O4-succinyl-L-homoserine:hydrogen sulfide S-(3-amino-3-carboxypropyl)transferase; (EC 2.5.1.48), no gene assigned. Rhea 27826, 27827; KEGG R01288; MetaNetX MNXR104382. Imported from aragem model, gpr from Uniprot
- H+, proton + Homoserine + Succinyl-CoA <-> CoA + O-Succinyl-L-homoserine in the chloroplast. succinyl-CoA:L-homoserine O-succinyltransferase (EC 2.3.1.46), no gene assigned. Rhea 22008, 22009; KEGG R01777; MetaNetX MNXR188241.
- H2O, water + Adenosine 5-phosphosulfate -> Adenosine 5-monophosphate + Sulfate + 2 H+, proton in the chloroplast. adenylylsulfate sulfohydrolase (EC 3.6.2.1), encoded by At3g56490. Rhea 17041, 17042; KEGG R00531; MetaNetX MNXR106564. Imported from aragem model, gpr from Uniprot

Subsystem: Sulfur metabolism